One subsystem of S61_minglc_871_04-11-2021 (andreas-wagner-uzh/community-assembly-2022), a genome-scale metabolic model of an organism or community that the file does not name: 14 reactions.
The model file names no subsystems; reactions are grouped by the subsystem or pathway that their identifiers have in BiGG, VMH, KEGG or MetaCyc, so a group may be only a fragment of its pathway.

- NADH + H+ + 3-Hydroxy-L-1-pyrroline-5-carboxylate → NAD + trans-4-Hydroxy-L-proline in the cytosol. trans-4-Hydroxy-L-proline:NAD+ 5-oxidoreductase, no gene assigned.
- H2O + O2 + N-Acetylputrescine → NH3 + H2O2 + N4-Acetylaminobutanal in the cytosol. N-Acetylputrescine:oxygen, no gene assigned.
- Ornithine → CO2 + Putrescine in the cytosol. L-Ornithine carboxy-lyase, no gene assigned.
- H2O + O2 + Putrescine → NH3 + H2O2 + 4-Aminobutanal in the cytosol. Putrescine:oxygen oxidoreductase (deaminating), no gene assigned.
- 2 H2O + NAD + 3-Hydroxy-L-1-pyrroline-5-carboxylate → NADH + H+ + (2S,4R)-2-amino-4-hydroxypentanedioate in the cytosol. L-1-Pyrroline-3-hydroxy-5-carboxylate:NAD+ oxidoreductase, no gene assigned.
- 2 H2O + NADP + 3-Hydroxy-L-1-pyrroline-5-carboxylate → NADPH + H+ + (2S,4R)-2-amino-4-hydroxypentanedioate in the cytosol. L-1-Pyrroline-3-hydroxy-5-carboxylate:NADP+ oxidoreductase, no gene assigned.
- 2-Oxo-5-guanidinopentanoate → CO2 + 4-Guanidinobutanal in the cytosol. 2-oxo-5-Guanidinopentanoate carboxy-lyase, no gene assigned.
- H2O + NAD + 4-Guanidinobutanal → NADH + H+ + 4-Guanidinobutanoate in the cytosol. 4-Guanidinobutanal:NAD+ 1-oxidoreductase, no gene assigned.
- NADPH + H+ + 3-Hydroxy-L-1-pyrroline-5-carboxylate → NADP + trans-4-Hydroxy-L-proline in the cytosol. trans-4-Hydroxy-L-proline:NADP+ 5-oxidoreductase, no gene assigned.
- 2-Oxoglutarate + Ornithine ⇌ L-Glutamate + glu5sa in the cytosol. L-Ornithine:2-oxo-acid aminotransferase, no gene assigned.
- H2O + NAD + glu5sa ⇌ NADH + L-Glutamate + H+ in the cytosol. L-Glutamate 5-semialdehyde:NAD+ oxidoreductase, no gene assigned.
- Ornithine ⇌ NH3 + L-Proline in the cytosol. L-Ornithine ammonia-lyase(cyclizing), no gene assigned.
- NAD + L-Proline ⇌ NADH + H+ + 1pyr5c in the cytosol. L-Proline:NAD+ 5-oxidoreductase, no gene assigned.
- H2O + L-Arginine ⇌ NH3 + citr-L in the cytosol. L-Arginine iminohydrolase, no gene assigned.

Subsystem: Arginine and proline metabolism